One subsystem of Arnold2014_WT_cold_Loopless_tpt1 (HAHerrmann/FluxSamplingCol0Fum2), a genome-scale metabolic model of Arabidopsis thaliana: 4 reactions.

- Glutamate + Serine + Proline + Aspartate + Arginine + Alanine + Lysine + Histidine + Threonine + Cysteine + Glycine + Valine + Isoleucine + Methionine + Tyrosine + Glutamine + Leucine + Phenylalanine + Tryptophan + Asparagine -> in the cytosol. Amino acid composition, no gene assigned. Closed in the default model.
- 103.376 Glutamate [cytosol] + 0.15305 GABA, 4-Aminobutyrate [cytosol] + 779.97 Malonyl-acyl-carrier-protein [chloroplast] + 245.77 Glycine [cytosol] + 59.6508 Phenylalanine [cytosol] + 14.6073 Ornithine [chloroplast] + 0.40478 Guanosine triphosphate [cytosol] + 64.1977 Arginine [cytosol] + 0.61307 Uridine triphosphate [cytosol] + 1.30199 Succinate [mitochondrion] + 0.69281 2-Deoxythymidine 5-triphosphate [cytosol] + 0.40366 2-Deoxycytidine 5-triphosphate [cytosol] + 0.37141 2-Deoxyguanosine 5-triphosphate [cytosol] + 227.347 Starch, X+2 glucose units [chloroplast] + 96.8832 Proline [cytosol] + 77.5839 Fumarate [mitochondrion] + 45.7267 Glutamine [cytosol] + 90.6841 Aspartate [cytosol] + 207.461 Alanine [cytosol] + 363.883 Cellulose, 2 repeat units [cytosol] + 61.8204 Asparagine [cytosol] + 15.0859 Tryptophan [cytosol] + 92.8976 Lysine [cytosol] + 1.15818 Trehalose [cytosol] + 33.8494 Glucose [cytosol] + 132.782 Serine [cytosol] + 30.3798 Methionine [cytosol] + 0.58559 ATP [cytosol] + 125.429 Threonine [cytosol] + 0.31189 Shikimate [chloroplast] + 2.27742 Maltose [cytosol] + 0.49638 Cytidine triphosphate [cytosol] + 5.53164 Urea [mitochondrion] + 14.7742 Fructose [cytosol] + 27.9121 Cysteine [cytosol] + 38.112 Malate [mitochondrion] + 131.213 Valine [cytosol] + 0.68091 2-Deoxyadenosine 5-triphosphate [cytosol] + 45.3982 Sucrose [cytosol] + 80.5717 Isoleucine [cytosol] + 42.3346 Tyrosine [cytosol] + 142.422 Leucine [cytosol] + 29.8197 Histidine [cytosol] -> 779.97 Acyl-carrier protein [chloroplast] + 2673.89 H+, proton [chloroplast]. Carbon limiting biomass, no gene assigned. Closed in the default model.
- 176.895 Glutamate [cytosol] + 0.58323 GABA, 4-Aminobutyrate [cytosol] + 826.957 Malonyl-acyl-carrier-protein [chloroplast] + 415.158 Glycine [cytosol] + 101.656 Phenylalanine [cytosol] + 9.64682 Ornithine [chloroplast] + 0.42916 Guanosine triphosphate [cytosol] + 142.535 Arginine [cytosol] + 0.65 Uridine triphosphate [cytosol] + 1.62992 Succinate [mitochondrion] + 0.73455 2-Deoxythymidine 5-triphosphate [cytosol] + 0.42798 2-Deoxycytidine 5-triphosphate [cytosol] + 0.39378 2-Deoxyguanosine 5-triphosphate [cytosol] + 335.543 Starch, X+2 glucose units [chloroplast] + 164.003 Proline [cytosol] + 11.5874 Fumarate [mitochondrion] + 84.1204 Glutamine [cytosol] + 154.489 Aspartate [cytosol] + 351.016 Alanine [cytosol] + 363.883 Cellulose, 2 repeat units [cytosol] + 110.85 Asparagine [cytosol] + 26.6481 Tryptophan [cytosol] + 159.107 Lysine [cytosol] + 2.82436 Trehalose [cytosol] + 23.5392 Glucose [cytosol] + 224.023 Serine [cytosol] + 51.8182 Methionine [cytosol] + 0.62086 ATP [cytosol] + 204.616 Threonine [cytosol] + 0.19059 Shikimate [chloroplast] + 5.37965 Maltose [cytosol] + 0.52628 Cytidine triphosphate [cytosol] + 10.3653 Urea [mitochondrion] + 10.6691 Fructose [cytosol] + 47.3624 Cysteine [cytosol] + 10.8986 Malate [mitochondrion] + 222.618 Valine [cytosol] + 0.72193 2-Deoxyadenosine 5-triphosphate [cytosol] + 87.0151 Sucrose [cytosol] + 136.842 Isoleucine [cytosol] + 71.7365 Tyrosine [cytosol] + 241.743 Leucine [cytosol] + 50.5994 Histidine [cytosol] -> 826.957 Acyl-carrier protein [chloroplast] + 5581.92 H+, proton [chloroplast]. Nitrogen limiting biomass, no gene assigned. Closed in the default model.
- 116.394 Glutamate [cytosol] + 0.09401 GABA, 4-Aminobutyrate [cytosol] + 779.97 Malonyl-acyl-carrier-protein [chloroplast] + 273.483 Glycine [cytosol] + 66.6617 Phenylalanine [cytosol] + 1.58654 Ornithine [chloroplast] + 0.40478 Guanosine triphosphate [cytosol] + 74.6825 Arginine [cytosol] + 0.61307 Uridine triphosphate [cytosol] + 0.98709 Succinate [mitochondrion] + 0.69281 2-Deoxythymidine 5-triphosphate [cytosol] + 0.40366 2-Deoxycytidine 5-triphosphate [cytosol] + 0.37141 2-Deoxyguanosine 5-triphosphate [cytosol] + 294.862 Starch, X+2 glucose units [chloroplast] + 108.037 Proline [cytosol] + 67.2073 Fumarate [mitochondrion] + 51.2643 Glutamine [cytosol] + 101.038 Aspartate [cytosol] + 230.671 Alanine [cytosol] + 363.883 Cellulose, 2 repeat units [cytosol] + 70.5431 Asparagine [cytosol] + 16.871 Tryptophan [cytosol] + 103.594 Lysine [cytosol] + 0.57736 Trehalose [cytosol] + 18.4787 Glucose [cytosol] + 147.499 Serine [cytosol] + 33.615 Methionine [cytosol] + 0.58559 ATP [cytosol] + 136.683 Threonine [cytosol] + 0.37924 Shikimate [chloroplast] + 2.60958 Maltose [cytosol] + 0.49638 Cytidine triphosphate [cytosol] + 2.84043 Urea [mitochondrion] + 12.0349 Fructose [cytosol] + 31.1176 Cysteine [cytosol] + 50.9964 Malate [mitochondrion] + 146.269 Valine [cytosol] + 0.68091 2-Deoxyadenosine 5-triphosphate [cytosol] + 30.6684 Sucrose [cytosol] + 89.8269 Isoleucine [cytosol] + 47.0292 Tyrosine [cytosol] + 158.771 Leucine [cytosol] + 33.2443 Histidine [cytosol] -> 779.97 Acyl-carrier protein [chloroplast] + 3125.54 H+, proton [chloroplast]. Light limiting biomass, no gene assigned. Closed in the default model.

Subsystem: biomass reaction